Cardiolipin Biosynthesis CL(i-13:0/a-15:0/i-21:0/i-15:0)[rac] (SMP0417840)

Organism: Mus musculus
Category: Metabolite Pathway / Metabolic

Description
Cardiolipin (CL) is an important component of the inner mitochondrial membrane where it constitutes about 20% of the total lipid composition. It is essential for the optimal function of numerous enzymes that are involved in mitochondrial energy metabolism (Wikipedia). Cardiolipin biosynthesis occurs mainly in the mitochondria, but there also exists an alternative synthesis route for CDP-diacylglycerol that takes place in the endoplasmic reticulum. This second route may supplement this pathway. All membrane-localized enzymes are coloured dark green in the image. First, dihydroxyacetone phosphate (or glycerone phosphate) from glycolysis is used by the cytosolic enzyme glycerol-3-phosphate dehydrogenase [NAD(+)] to synthesize sn-glycerol 3-phosphate. Second, the mitochondrial outer membrane enzyme glycerol-3-phosphate acyltransferase esterifies an acyl-group to the sn-1 position of sn-glycerol 3-phosphate to form 1-acyl-sn-glycerol 3-phosphate (lysophosphatidic acid or LPA). Third, the enzyme 1-acyl-sn-glycerol-3-phosphate acyltransferase converts LPA into phosphatidic acid (PA or 1,2-diacyl-sn-glycerol 3-phosphate) by esterifying an acyl-group to the sn-2 position of the glycerol backbone. PA is then transferred to the inner mitochondrial membrane to continue cardiolipin synthesis. Fourth, magnesium-dependent phosphatidate cytidylyltransferase catalyzes the conversion of PA into CDP-diacylglycerol. Fifth, CDP-diacylglycerol--glycerol-3-phosphate 3-phosphatidyltransferase synthesizes phosphatidylglycerophosphate (PGP). Sixth, phosphatidylglycerophosphatase and protein-tyrosine phosphatase dephosphorylates PGP to form phosphatidylglycerol (PG). Last, cardiolipin synthase catalyzes the synthesis of cardiolipin by transferring a phosphatidyl group from a second CDP-diacylglycerol to PG. It requires a divalent metal cation cofactor.

References
PMID 3027100, PMID 3755721, PMID 3015943, PMID 1721057, PMID 16682971, PMID 16141072